One subsystem of The Consensus Genome-Scale Metabolic Model of Yeast (hongzhonglu/digital_cell_course), a genome-scale metabolic model of Saccharomyces cerevisiae S288C: 29 reactions and 3 genes.

- 4-hydroxy-2-oxoglutarate [cytoplasm] <=> 4-hydroxy-2-oxoglutarate [peroxisome]. 4-hydroxy-2-oxoglutarate transport, no gene assigned.
- O-acetylcarnitine [peroxisome] => O-acetylcarnitine [cytoplasm]. acetylcarnitine transport, no gene assigned.
- 2-oxoglutarate [cytoplasm] <=> 2-oxoglutarate [peroxisome]. AKG transporter, peroxisome, no gene assigned.
- L-aspartate [cytoplasm] + L-glutamate [peroxisome] <=> L-aspartate [peroxisome] + L-glutamate [cytoplasm]. aspartate-glutamate transporter, no gene assigned.
- (R)-carnitine [cytoplasm] => (R)-carnitine [peroxisome]. carnitine transport, no gene assigned.
- (R)-carnitine [cytoplasm] + O-acetylcarnitine [peroxisome] => (R)-carnitine [peroxisome] + O-acetylcarnitine [cytoplasm]. carnitine-acetylcarnitine carrier, no gene assigned.
- CO2 [cytoplasm] <=> CO2 [peroxisome]. CO2 transport, no gene assigned.
- CoA [peroxisome] <=> CoA [cytoplasm]. coenzyme A transport, no gene assigned.
- diphosphate [cytoplasm] <=> diphosphate [peroxisome]. diphosphate transport, no gene assigned.
- decanoate [cytoplasm] <=> decanoate [peroxisome]. fatty acid transport, encoded by FAT1 [YBR041W].
- palmitoleate [cytoplasm] <=> palmitoleate [peroxisome]. fatty acid transport, encoded by FAT1 [YBR041W].
- octanoate [cytoplasm] <=> octanoate [peroxisome]. fatty acid transport, no gene assigned.
- glyoxylate [cytoplasm] <=> glyoxylate [peroxisome]. glyoxylate transport, no gene assigned.
- H+ [cytoplasm] <=> H+ [peroxisome]. H+ diffusion, no gene assigned.
- erythro-4-hydroxy-L-glutamic acid [cytoplasm] <=> erythro-4-hydroxy-L-glutamic acid [peroxisome]. L-erythro-4-hydroxyglutamate transport, no gene assigned.
- NMN [cytoplasm] <=> NMN [peroxisome]. NMN transport, no gene assigned.
- oxygen [cytoplasm] <=> oxygen [peroxisome]. O2 transport, no gene assigned.
- TRX1 disulphide [cytoplasm] <=> TRX1 disulphide [peroxisome]. oxidized thioredoxin transport, no gene assigned.
- TRX1 [cytoplasm] <=> TRX1 [peroxisome]. reduced thioredoxin transport, no gene assigned.
- L-tyrosine [cytoplasm] <=> L-tyrosine [peroxisome]. tyrosine transport, no gene assigned.
- H2O [cytoplasm] <=> H2O [peroxisome]. water diffusion, no gene assigned.
- butyrate [cytoplasm] <=> butyrate [peroxisome]. butyrate (n-C4:0) transport, cytoplasm-peroxisome, no gene assigned.
- hexanoate [cytoplasm] <=> hexanoate [peroxisome]. hexanoate (n-C6:0) transport, cytoplasm-peroxisome, no gene assigned.
- oleate [cytoplasm] <=> oleate [peroxisome]. octadecenoate (n-C18:1) transport, cytoplasm-peroxisome, encoded by PXA2 [YKL188C] and PXA1 [YPL147W].
- 3-(4-hydroxyphenyl)pyruvate [cytoplasm] + H+ [cytoplasm] <=> 3-(4-hydroxyphenyl)pyruvate [peroxisome] + H+ [peroxisome]. 3-(4-hydroxyphenyl)pyruvate transport, no gene assigned. added after Gapfilling (PR #185); seed:rxn09802; unknown transporter
- propionate [peroxisome] <=> propionate [cytoplasm]. propionate transport, cytosol, no gene assigned. added for FA ester pathways (PR #190)
- citrate [cytoplasm] + isocitrate [peroxisome] <=> citrate [peroxisome] + isocitrate [cytoplasm]. citrate/isocitrate antiport, no gene assigned.
- (S)-malate [cytoplasm] + citrate [peroxisome] <=> (S)-malate [peroxisome] + citrate [cytoplasm]. citrate/malate antiport, no gene assigned.
- (S)-malate [peroxisome] + oxaloacetate [cytoplasm] <=> (S)-malate [cytoplasm] + oxaloacetate [peroxisome]. malate/oxaloacetate shuttle, no gene assigned.

Genes: FAT1, PXA2, PXA1

Subsystem: Transport [c, p]